One subsystem of TRUNC_100 (petemeng/metagenomics-best-practices), a genome-scale metabolic model of an organism or community that the file does not name: 44 reactions and 6 genes.

1. (3R)-3-Hydroxybutanoyl-[acyl-carrier-protein] hydro-lyase, EC 4.2.1.59
   (R)-3-Hydroxybutanoyl-[acyl-carrier protein] => H2O + But-2-enoyl-[acyl-carrier protein]  (cytosol)
   Genes: TRUNC_100__k141_38121_33

2. 3-hydroxyacyl-[acyl-carrier-protein] dehydratase (n-C4:0), EC 4.2.1.59
   (R)-3-Hydroxyacyl-[acyl-carrier protein] <=> H2O + But-2-enoyl-[acyl-carrier protein]  (cytosol)
   Genes: TRUNC_100__k141_38121_33

3. (3R)-3-Hydroxybutanoyl-[acyl-carrier-protein] hydro-lyase, EC 2.3.1.85, 2.3.1.86
   D-3-Hydroxyhexanoyl-[acp] <=> H2O + (2E)-Hexenoyl-[acp]  (cytosol)
   Genes: TRUNC_100__k141_30242_2 or TRUNC_100__k141_31794_20 or TRUNC_100__k141_38121_33 or TRUNC_100__k141_45374_28 or TRUNC_100__k141_56029_38

4. (3R)-3-Hydroxypalmitoyl-[acyl-carrier-protein] hydro-lyase, EC 2.3.1.85, 2.3.1.86
   R-3-hydroxypalmitoyl-acyl-carrierprotein- <=> H2O + (2E)-Hexadecenoyl-[acp]  (cytosol)
   Genes: TRUNC_100__k141_30242_2 or TRUNC_100__k141_31794_20 or TRUNC_100__k141_38121_33 or TRUNC_100__k141_45374_28 or TRUNC_100__k141_56029_38

5. (3R)-3-Hydroxybutanoyl-[acyl-carrier-protein] hydro-lyase, EC 2.3.1.85, 2.3.1.86
   (R)-3-Hydroxyoctanoyl-[acyl-carrier protein] => H2O + (2E)-Octenoyl-[acp]  (cytosol)
   Genes: TRUNC_100__k141_30242_2 or TRUNC_100__k141_31794_20 or TRUNC_100__k141_38121_33 or TRUNC_100__k141_45374_28 or TRUNC_100__k141_56029_38

6. (3R)-3-Hydroxypalmitoyl-[acyl-carrier-protein] hydro-lyase, EC 2.3.1.85, 2.3.1.86
   HMA <=> H2O + (2E)-Tetradecenoyl-[acp]  (cytosol)
   Genes: TRUNC_100__k141_30242_2 or TRUNC_100__k141_31794_20 or TRUNC_100__k141_38121_33 or TRUNC_100__k141_45374_28 or TRUNC_100__k141_56029_38

7. (3R)-3-Hydroxypalmitoyl-[acyl-carrier-protein]:NADP+ oxidoreductase, EC 2.3.1.85, 2.3.1.86
   NADP + R-3-hydroxypalmitoyl-acyl-carrierprotein- <=> H+ + NADPH + 3-oxohexadecanoyl-acp  (cytosol)
   Genes: TRUNC_100__k141_30242_2 or TRUNC_100__k141_31794_20 or TRUNC_100__k141_45374_17 or TRUNC_100__k141_45374_28 or TRUNC_100__k141_56029_38

8. (3R)-3-Hydroxyhexanoyl-[acyl-carrier-protein]:NADP+ oxidoreductase, EC 2.3.1.85, 2.3.1.86
   NADP + D-3-Hydroxyhexanoyl-[acp] <=> H+ + NADPH + 3-Oxohexanoyl-[acp]  (cytosol)
   Genes: TRUNC_100__k141_30242_2 or TRUNC_100__k141_31794_20 or TRUNC_100__k141_45374_17 or TRUNC_100__k141_45374_28 or TRUNC_100__k141_56029_38

9. (3R)-3-Hydroxydecanoyl-[acyl-carrier-protein]:NADP+ oxidoreductase, EC 2.3.1.85, 2.3.1.86
   H+ + NADPH + 3-oxodecanoyl-acp => NADP + (R)-3-Hydroxydecanoyl-[acyl-carrier protein]  (cytosol)
   Genes: TRUNC_100__k141_30242_2 or TRUNC_100__k141_31794_20 or TRUNC_100__k141_45374_17 or TRUNC_100__k141_45374_28 or TRUNC_100__k141_56029_38

10. (3R)-3-Hydroxybutanoyl-[acyl-carrier-protein] hydro-lyase, EC 2.3.1.85, 2.3.1.86
   (R)-3-Hydroxydecanoyl-[acyl-carrier protein] <=> H2O + (2E)-Decenoyl-[acp]  (cytosol)
   Genes: TRUNC_100__k141_30242_2 or TRUNC_100__k141_31794_20 or TRUNC_100__k141_38121_33 or TRUNC_100__k141_45374_28 or TRUNC_100__k141_56029_38

11. (3R)-3-Hydroxybutanoyl-[acyl-carrier protein]:NADP+ oxidoreductase, EC 2.3.1.85, 2.3.1.86
   NADP + (R)-3-Hydroxybutanoyl-[acyl-carrier protein] <=> H+ + NADPH + Acetoacetyl-ACP  (cytosol)
   Genes: TRUNC_100__k141_30242_2 or TRUNC_100__k141_31794_20 or TRUNC_100__k141_45374_17 or TRUNC_100__k141_45374_28 or TRUNC_100__k141_56029_38

12. (3R)-3-Hydroxydodecanoyl-[acyl-carrier-protein]:NADP+ oxidoreductase, EC 2.3.1.85, 2.3.1.86
   NADP + D-3-Hydroxydodecanoyl-[acp] <=> H+ + NADPH + 3-oxododecanoyl-acp  (cytosol)
   Genes: TRUNC_100__k141_30242_2 or TRUNC_100__k141_31794_20 or TRUNC_100__k141_45374_17 or TRUNC_100__k141_45374_28 or TRUNC_100__k141_56029_38

13. (3R)-3-Hydroxyoctanoyl-[acyl-carrier-protein]:NADP+ oxidoreductase, EC 2.3.1.85, 2.3.1.86
   NADP + (R)-3-Hydroxyoctanoyl-[acyl-carrier protein] <=> H+ + NADPH + 3-oxooctanoyl-acp  (cytosol)
   Genes: TRUNC_100__k141_30242_2 or TRUNC_100__k141_31794_20 or TRUNC_100__k141_45374_17 or TRUNC_100__k141_45374_28 or TRUNC_100__k141_56029_38

14. (3R)-3-Hydroxytetradecanoyl-[acyl-carrier-protein]:NADP+ oxidoreductase, EC 2.3.1.85, 2.3.1.86
   NADP + HMA <=> H+ + NADPH + 3-oxotetradecanoyl-acp  (cytosol)
   Genes: TRUNC_100__k141_30242_2 or TRUNC_100__k141_31794_20 or TRUNC_100__k141_45374_17 or TRUNC_100__k141_45374_28 or TRUNC_100__k141_56029_38

15. 4-methyl-3-oxo-hexanoyl-ACP:NADP+ oxidoreductase, EC 1.1.1.100
   H+ + NADPH + 4-methyl-3-oxo-hexanoyl-ACP <=> NADP + 4-methyl-3-hydroxy-hexanoyl-ACP  (cytosol)
   Genes: TRUNC_100__k141_45374_17

16. 6-methyl-3-oxo-octanoyl-ACP:NADP+ oxidoreductase, EC 1.1.1.100
   H+ + NADPH + 6-methyl-3-oxo-octanoyl-ACP <=> NADP + 6-methyl-3-hydroxy-octanoyl-ACP  (cytosol)
   Genes: TRUNC_100__k141_45374_17

17. 8-methyl-3-oxo-decanoyl-ACP:NADP+ oxidoreductase, EC 1.1.1.100
   H+ + NADPH + 8-methyl-3-oxo-decanoyl-ACP <=> NADP + 8-methyl-3-hydroxy-decanoyl-ACP  (cytosol)
   Genes: TRUNC_100__k141_45374_17

18. 10-methyl-3-oxo-dodecanoyl-ACP:NADP+ oxidoreductase, EC 1.1.1.100
   H+ + NADPH + 10-methyl-3-oxo-dodecanoyl-ACP <=> NADP + 10-methyl-3-hydroxy-dodecanoyl-ACP  (cytosol)
   Genes: TRUNC_100__k141_45374_17

19. 12-methyl-3-oxo-tetra-decanoyl-ACP:NADP+ oxidoreductase, EC 1.1.1.100
   H+ + NADPH + 12-methyl-3-oxo-tetra-decanoyl-ACP <=> NADP + 12-methyl-3-hydroxy-tetra-decanoyl-ACP  (cytosol)
   Genes: TRUNC_100__k141_45374_17

20. 14-methyl-3-oxo-hexa-decanoyl-ACP:NADP+ oxidoreductase, EC 1.1.1.100
   H+ + NADPH + 14-methyl-3-oxo-hexa-decanoyl-ACP <=> NADP + 14-methyl-3-hydroxy-hexa-decanoyl-ACP  (cytosol)
   Genes: TRUNC_100__k141_45374_17

21. 5-methyl-3-oxo-hexanoyl-ACP:NADP+ oxidoreductase, EC 1.1.1.100
   H+ + NADPH + 5-methyl-3-oxo-hexanoyl-ACP <=> NADP + 5-methyl-3-hydroxy-hexanoyl-ACP  (cytosol)
   Genes: TRUNC_100__k141_45374_17

22. 7-methyl-3-oxo-octanoyl-ACP:NADP+ oxidoreductase, EC 1.1.1.100
   H+ + NADPH + 7-methyl-3-oxo-octanoyl-ACP <=> NADP + 7-methyl-3-hydroxy-octanoyl-ACP  (cytosol)
   Genes: TRUNC_100__k141_45374_17

23. 9-methyl-3-oxo-decanoyl-ACP:NADP+ oxidoreductase, EC 1.1.1.100
   H+ + NADPH + 9-methyl-3-oxo-decanoyl-ACP <=> NADP + 9-methyl-3-hydroxy-decanoyl-ACP  (cytosol)
   Genes: TRUNC_100__k141_45374_17

24. 11-methyl-3-oxo-dodecanoyl-ACP:NADP+ oxidoreductase, EC 1.1.1.100
   H+ + NADPH + 11-methyl-3-oxo-dodecanoyl-ACP <=> NADP + 11-methyl-3-hydroxy-dodecanoyl-ACP  (cytosol)
   Genes: TRUNC_100__k141_45374_17

25. 13-methyl-3-oxo-tetra-decanoyl-ACP:NADP+ oxidoreductase, EC 1.1.1.100
   H+ + NADPH + 13-methyl-3-oxo-tetra-decanoyl-ACP <=> NADP + 13-methyl-3-hydroxy-tetra-decanoyl-ACP  (cytosol)
   Genes: TRUNC_100__k141_45374_17

26. 15-methyl-3-oxo-hexa-decanoyl-ACP:NADP+ oxidoreductase, EC 1.1.1.100
   H+ + NADPH + 15-methyl-3-oxo-hexa-decanoyl-ACP <=> NADP + 15-methyl-3-hydroxy-hexa-decanoyl-ACP  (cytosol)
   Genes: TRUNC_100__k141_45374_17

27. 4-methyl-3-oxo-pentanoyl-ACP:NADP+ oxidoreductase, EC 1.1.1.100
   H+ + NADPH + 4-methyl-3-oxo-pentanoyl-ACP <=> NADP + 4-methyl-3-hydroxy-pentanoyl-ACP  (cytosol)
   Genes: TRUNC_100__k141_45374_17

28. 6-methyl-3-oxo-heptanoyl-ACP:NADP+ oxidoreductase, EC 1.1.1.100
   H+ + NADPH + 6-methyl-3-oxo-heptanoyl-ACP <=> NADP + 6-methyl-3-hydroxy-heptanoyl-ACP  (cytosol)
   Genes: TRUNC_100__k141_45374_17

29. 8-methyl-3-oxo-nonanoyl-ACP:NADP+ oxidoreductase, EC 1.1.1.100
   H+ + NADPH + 8-methyl-3-oxo-nonanoyl-ACP <=> NADP + 8-methyl-3-hydroxy-nonanoyl-ACP  (cytosol)
   Genes: TRUNC_100__k141_45374_17

30. 10-methyl-3-oxo-undecanoyl-ACP:NADP+ oxidoreductase, EC 1.1.1.100
   H+ + NADPH + 10-methyl-3-oxo-undecanoyl-ACP <=> NADP + 10-methyl-3-hydroxy-undecanoyl-ACP  (cytosol)
   Genes: TRUNC_100__k141_45374_17

31. 12-methyl-3-oxo-tridecanoyl-ACP:NADP+ oxidoreductase, EC 1.1.1.100
   H+ + NADPH + 12-methyl-3-oxo-tridecanoyl-ACP <=> NADP + 12-methyl-3-hydroxy-tridecanoyl-ACP  (cytosol)
   Genes: TRUNC_100__k141_45374_17

32. 14-methyl-3-oxo-pentadecanoyl-ACP:NADP+ oxidoreductase, EC 1.1.1.100
   H+ + NADPH + 14-methyl-3-oxo-pentadecanoyl-ACP <=> NADP + 14-methyl-3-hydroxy-pentadecanoyl-ACP  (cytosol)
   Genes: TRUNC_100__k141_45374_17

33. 3-Hydroxyoctodecanoyl-ACP:NADP+ oxidoreductase, EC 1.1.1.100
   H+ + NADPH + 3-Oxooctodecanoyl-ACP <=> NADP + 3-Hydroxyoctodecanoyl-ACP  (cytosol)
   Genes: TRUNC_100__k141_45374_17

34. (3R)-3-Hydroxypalmitoyl-[acyl-carrier protein] hydro-lyase, EC 4.2.1.59
   R-3-hydroxypalmitoyl-acyl-carrierprotein- <=> H2O + 2-Hexadecenoyl-[acyl-carrier protein]  (cytosol)
   Genes: TRUNC_100__k141_38121_33

35. 3-oxoacyl-[acyl-carrier-protein] reductase (n-C12:1), EC 1.1.1.100
   H+ + NADPH + 3-oxo-cis-dodec-5-enoyl-[acyl-carrier protein] <=> NADP + (R)-3-hydroxy-cis-dodec-5-enoyl-[acyl-carrier protein]  (cytosol)
   Genes: TRUNC_100__k141_45374_17

36. 3-hydroxyacyl-[acyl-carrier-protein] dehydratase (n-C12:1), EC 4.2.1.59
   (R)-3-hydroxy-cis-dodec-5-enoyl-[acyl-carrier protein] => H2O + trans-3-cis-5-dodecenoyl-[acyl-carrier protein]  (cytosol)
   Genes: TRUNC_100__k141_38121_33

37. 3-oxoacyl-[acyl-carrier-protein] reductase (n-C14:1), EC 1.1.1.100
   H+ + NADPH + 3-oxo-cis-myristol-7-eoyl-[acyl-carrier protein] <=> NADP + (R)-3-hydroxy-cis-myristol-7-eoyl-[acyl-carrier protein]  (cytosol)
   Genes: TRUNC_100__k141_45374_17

38. 3-hydroxyacyl-[acyl-carrier-protein] dehydratase (n-C14:1), EC 4.2.1.59
   (R)-3-hydroxy-cis-myristol-7-eoyl-[acyl-carrier protein] => H2O + trans-3-cis-7-myristoleoyl-[acyl-carrier protein]  (cytosol)
   Genes: TRUNC_100__k141_38121_33

39. 3-oxoacyl-[acyl-carrier-protein] reductase (n-C16:1), EC 1.1.1.100
   H+ + NADPH + 3-oxo-cis-palm-9-eoyl-[acyl-carrier protein] <=> NADP + (R)-3-hydroxy-cis-palm-9-eoyl-[acyl-carrier protein]  (cytosol)
   Genes: TRUNC_100__k141_45374_17

40. 3-hydroxyacyl-[acyl-carrier-protein] dehydratase (n-C16:1), EC 4.2.1.59
   (R)-3-hydroxy-cis-palm-9-eoyl-[acyl-carrier protein] => H2O + trans-3-cis-9-palmitoleoyl-[acyl-carrier protein]  (cytosol)
   Genes: TRUNC_100__k141_38121_33

41. 3-oxoacyl-[acyl-carrier-protein] reductase (n-C18:0), EC 1.1.1.100
   H+ + NADPH + 3-Oxooctadecanoyl-[acyl-carrier protein] <=> NADP + R-3-Hydroxyoctadecanoyl-acyl-carrierprotein-  (cytosol)
   Genes: TRUNC_100__k141_45374_17

42. 3-hydroxyacyl-[acyl-carrier-protein] dehydratase (n-C18:0), EC 4.2.1.59
   R-3-Hydroxyoctadecanoyl-acyl-carrierprotein- => H2O + trans-octadec-2-enoyl-[acyl-carrier protein]  (cytosol)
   Genes: TRUNC_100__k141_38121_33

43. 3-oxoacyl-[acyl-carrier-protein] reductase (n-C18:1), EC 1.1.1.100
   H+ + NADPH + 3-oxo-cis-vacc-11-enoyl-[acyl-carrier protein] <=> NADP + (R)-3-hydroxy-cis-vacc-11-enoyl-[acyl-carrier protein]  (cytosol)
   Genes: TRUNC_100__k141_45374_17

44. 3-hydroxyacyl-[acyl-carrier-protein] dehydratase (n-C18:1), EC 4.2.1.59
   (R)-3-hydroxy-cis-vacc-11-enoyl-[acyl-carrier protein] => H2O + trans-3-cis-11-vacceoyl-[acyl-carrier protein]  (cytosol)
   Genes: TRUNC_100__k141_38121_33

Subsystem: PWY-8427